Vitamin B6 metabolism in an organism or community that the file does not name
Subsystem of model_Cauris2020 (icakin/Candidas), a genome-scale metabolic model of an organism or community that the file does not name. It holds 13 reactions and 8 genes.

1. 2-Amino-3-oxo-4-phosphonooxybutyrate => 3-Amino-2-oxopropyl phosphate + CO2 (R07406__cyto), EC 1.1.1.262
   C07335_2-Amino-3-oxo-4-phosphonooxybutyrate -> C11638_3-Amino-2-oxopropyl phosphate + C00011  (cytoplasmic)

2. L-Glutamine + D-Glyceraldehyde 3-phosphate + D-Ribose 5-phosphate <=> 3 H2O + Orthophosphate + Pyridoxal phosphate + L-Glutamate (R10089__cyto), EC 4.3.3.6
   C00064_L-Glutamine + C00118_D-Glyceraldehyde 3-phosphate + C00117_D-Ribose 5-phosphate <-> C00009_Orthophosphate + C00025_L-Glutamate + C00018_Pyridoxal phosphate + 3 C00001  (cytoplasmic)
   Genes: CJI97_000063 or CJI97_000064

3. Pyridoxamine + H2O + Oxygen <=> Pyridoxal + Ammonia + Hydrogen peroxide (R01710__cyto), EC 1.4.3.5
   C00007_Oxygen + C00534_Pyridoxamine + C00001 <-> C00014_Ammonia + C00027_Hydrogen peroxide + C00250_Pyridoxal  (cytoplasmic)
   Genes: CJI97_004615

4. Pyridoxine + NADP+ <=> Pyridoxal + NADPH + H+ (R01708__cyto), EC 1.1.1.65
   C00314_Pyridoxine + C00006_NADP+ <-> C00005_NADPH + C00080_H+ + C00250_Pyridoxal  (cytoplasmic)
   Genes: CJI97_004956

5. ATP + Pyridoxal => ADP + Pyridoxal phosphate (R00174__cyto), EC 2.7.1.35
   C00002_ATP + C00250_Pyridoxal -> C00008_ADP + C00018_Pyridoxal phosphate  (cytoplasmic)
   Genes: CJI97_005461 or CJI97_002488

6. ATP + Pyridoxamine <=> ADP + Pyridoxamine phosphate (R02493__cyto), EC 2.7.1.35
   C00002_ATP + C00534_Pyridoxamine <-> C00008_ADP + C00647_Pyridoxamine phosphate  (cytoplasmic)
   Genes: CJI97_005461 or CJI97_002488

7. ATP + Pyridoxine <=> ADP + Pyridoxine phosphate (R01909__cyto), EC 2.7.1.35
   C00002_ATP + C00314_Pyridoxine <-> C00008_ADP + C00627_Pyridoxine phosphate  (cytoplasmic)
   Genes: CJI97_002488 or CJI97_005461

8. Pyridoxine phosphate + Oxygen => Hydrogen peroxide + Pyridoxal phosphate (R00278__cyto), EC 1.4.3.5
   C00007_Oxygen + C00627_Pyridoxine phosphate -> C00027_Hydrogen peroxide + C00018_Pyridoxal phosphate  (cytoplasmic)
   Genes: CJI97_004615

9. Pyridoxamine phosphate + H2O + Oxygen => Pyridoxal phosphate + Ammonia + Hydrogen peroxide (R00277__cyto), EC 1.4.3.5
   C00007_Oxygen + C00647_Pyridoxamine phosphate + C00001 -> C00014_Ammonia + C00027_Hydrogen peroxide + C00018_Pyridoxal phosphate  (cytoplasmic)
   Genes: CJI97_004615

10. O-Phospho-4-hydroxy-L-threonine + H2O => 4-Hydroxy-L-threonine + Orthophosphate (R05086__cyto), EC 4.2.3.1
   C06055_O-Phospho-4-hydroxy-L-threonine + C00001 -> C06056_4-Hydroxy-L-threonine + C00009_Orthophosphate  (cytoplasmic)
   Genes: CJI97_004755

11. O-Phospho-4-hydroxy-L-threonine + 2-Oxoglutarate <=> 2-Oxo-3-hydroxy-4-phosphobutanoate + L-Glutamate (R05085__cyto), EC 2.6.1.52
   C00026_2-Oxoglutarate + C06055_O-Phospho-4-hydroxy-L-threonine <-> C06054_2-Oxo-3-hydroxy-4-phosphobutanoate + C00025_L-Glutamate  (cytoplasmic)
   Genes: CJI97_003176

12. Glycolaldehyde + 2-Oxobutanoate + Alanine <=> Pyridoxine (R05840__cyto)
   C01401_Alanine + C00109_2-Oxobutanoate + C00266_Glycolaldehyde <-> C00314_Pyridoxine  (cytoplasmic)

13. D-Glyceraldehyde 3-phosphate + D-Ribulose 5-phosphate + L-Glutamine => Pyridoxal phosphate + L-Glutamate + Orthophosphate + 3 H2O (R07456__cyto), EC 4.3.3.6
   C00064_L-Glutamine + C00118_D-Glyceraldehyde 3-phosphate + C00199_D-Ribulose 5-phosphate -> C00009_Orthophosphate + C00025_L-Glutamate + C00018_Pyridoxal phosphate + 3 C00001  (cytoplasmic)
   Genes: CJI97_000064 or CJI97_000063

Genes: CJI97_004615, CJI97_004956, CJI97_000063, CJI97_000064, CJI97_005461, CJI97_002488, CJI97_003176, CJI97_004755